SRR9220156.asm1 (Gibbons-Lab/2021_microbiome_course_data): Fatty acid synthesis
Organism: an organism or community that the file does not name
4 reactions and 7 genes.
The model file names no subsystems; reactions are grouped by the subsystem or pathway that their identifiers have in BiGG, VMH, KEGG or MetaCyc, so a group may be only a fragment of its pathway.

- Dodecanoyl-ACP (n-C12:0ACP) + 2 H+ + Malonyl-[acyl-carrier protein] + Nicotinamide adenine dinucleotide phosphate - reduced → Acyl carrier protein + CO2 + H2O + Nicotinamide adenine dinucleotide phosphate + Cis-tetradec-7-enoyl-[acyl-carrier protein] (n-C14:1) in the cytosol. Fatty acid biosynthesis (n-C14:1), encoded by (k141_207_50 and k141_207_53 and k141_30_45) or (k141_207_50 and k141_207_52 and k141_207_53 and k141_30_45). MetaNetX MNXR99417.
- Acetyl-CoA + 23 H+ + 8 Malonyl CoA + 16 Nicotinamide adenine dinucleotide phosphate - reduced → 8 CO2 + 9 Coenzyme A + 7 H2O + 16 Nicotinamide adenine dinucleotide phosphate + Octadecanoate (n-C18:0) in the cytosol. B-ketoacyl synthetase (octadecanoate) (EC 2.3.1.41), encoded by (k141_207_50 and k141_207_52 and k141_207_53 and k141_207_54 and k141_246_35) or (k141_207_50 and k141_207_52 and k141_207_53 and k141_207_54 and k141_213_78 and k141_30_45). MetaNetX MNXR100911.
- Acetyl-CoA + 22 H+ + 8 Malonyl CoA + 15 Nicotinamide adenine dinucleotide phosphate - reduced → 8 CO2 + 9 Coenzyme A + 7 H2O + 15 Nicotinamide adenine dinucleotide phosphate + Octadecenoate (n-C18:1) in the cytosol. B-ketoacyl synthetase (n-C18:1), encoded by (k141_207_50 and k141_207_52 and k141_207_53 and k141_207_54 and k141_246_35) or (k141_207_50 and k141_207_52 and k141_207_53 and k141_207_54 and k141_213_78 and k141_30_45). MetaNetX MNXR100915.
- Acetyl-CoA + 19 H+ + 7 Malonyl CoA + 13 Nicotinamide adenine dinucleotide phosphate - reduced → 7 CO2 + 8 Coenzyme A + 6 H2O + Hexadecenoate (n-C16:1) + 13 Nicotinamide adenine dinucleotide phosphate in the cytosol. B-ketoacyl synthetase (n-C16:1), encoded by (k141_207_50 and k141_207_52 and k141_207_53 and k141_207_54 and k141_246_35) or (k141_207_50 and k141_207_52 and k141_207_53 and k141_207_54 and k141_213_78 and k141_30_45). MetaNetX MNXR100923.

Genes: k141_207_50, k141_207_53, k141_30_45, k141_207_52, k141_207_54, k141_246_35, k141_213_78